A KEGG organism pathway
Organism: Halomonas sp. FeN2 (Prokaryotes > Bacteria > other Gammaproteobacteria > Halomonas)
Projected from a reference pathway through KEGG orthologs, so not all of it need apply to this organism.
Only part of this genome's gene assignments is listed here.

## Reactions
L-Methionine => S-Adenosyl-L-methionine. Orthophosphate + Diphosphate + S-Adenosyl-L-methionine <=> ATP + L-Methionine + H2O (R00177, EC 2.5.1.6). Catalysed by S-adenosylmethionine synthetase: metK (KF947_11865).
3-Dehydroshikimate => 3,5-Dehydroshikimate. 3-Dehydroshikimate + NADP+ <=> 3,5-Dehydroshikimate + NADPH + H+ (R12885, EC 1.1.1.25). Catalysed by shikimate dehydrogenase: aroE (KF947_14865).

The pathway described above: Biosynthesis of various plant secondary metabolites - Halomonas sp. FeN2
KEGG pathway hafn00999
Class: Metabolism > Biosynthesis of other secondary metabolites
